149 (SBRG/bigg_models): Glycolysis/Gluconeogenesis
Organism: an organism or community that the file does not name
22 reactions and 32 genes.

1. Enolase, EC 4.2.1.11
   D-Glycerate 2-phosphate <=> Phosphoenolpyruvate + H2O  (cytosol)
   Genes: ECSP_3731

2. Pyruvate kinase, EC 2.7.1.40
   H+ + ADP + Phosphoenolpyruvate => Pyruvate + ATP  (cytosol)
   Genes: ECSP_2428 or ECSP_2243

3. Pyruvate dehydrogenase, EC 1.2.1, 1.2.1.51, 1.2.4.1
   NAD+ + Pyruvate + CoA => CO2 + NADH + Acetyl-CoA  (cytosol)
   Genes: ECSP_0115 and ECSP_0116 and ECSP_0117

4. Phosphoenolpyruvate synthase, EC 2.7.9.2
   Pyruvate + ATP + H2O => Phosphoenolpyruvate + 2 H+ + AMP + Phosphate  (cytosol)
   Genes: ECSP_2269

5. Glucose-1-phosphatase, EC 3.1.3.10
   H2O + D-Glucose 1-phosphate => D-Glucose + Phosphate  (periplasm)
   Genes: ECSP_1172

6. Phosphoglycerate mutase, EC 5.4.2.1, 5.4.2.11, 5.4.2.12
   D-Glycerate 2-phosphate <=> 3-Phospho-D-glycerate  (cytosol)
   Genes: ECSP_4609 or ECSP_5478 or ECSP_0807

7. Phosphoglycerate kinase, EC 2.7.2.3
   ATP + 3-Phospho-D-glycerate <=> 3-Phospho-D-glyceroyl phosphate + ADP  (cytosol)
   Genes: ECSP_3892

8. Glyceraldehyde-3-phosphate dehydrogenase, EC 1.2.1.12, 1.2.1.59
   Glyceraldehyde 3-phosphate + Phosphate + NAD+ <=> H+ + NADH + 3-Phospho-D-glyceroyl phosphate  (cytosol)
   Genes: ECSP_2351

9. Fructose 6-phosphate aldolase, EC 4.1.2
   D-Fructose 6-phosphate <=> Dihydroxyacetone + Glyceraldehyde 3-phosphate  (cytosol)
   Genes: ECSP_0923 or ECSP_5016

10. Fructose-bisphosphate aldolase, EC 4.1.2.13
   D-Fructose 1,6-bisphosphate <=> Dihydroxyacetone phosphate + Glyceraldehyde 3-phosphate  (cytosol)
   Genes: ECSP_2892 or ECSP_2345 or ECSP_3891

11. Triose-phosphate isomerase, EC 5.3.1.1
   Dihydroxyacetone phosphate <=> Glyceraldehyde 3-phosphate  (cytosol)
   Genes: ECSP_4982

12. Fructose-bisphosphatase, EC 3.1.3.11
   D-Fructose 1,6-bisphosphate + H2O => D-Fructose 6-phosphate + Phosphate  (cytosol)
   Genes: ECSP_4988 or ECSP_5332 or ECSP_3901

13. Phosphofructokinase, EC 2.7.1.11
   D-Fructose 6-phosphate + ATP => H+ + ADP + D-Fructose 1,6-bisphosphate  (cytosol)
   Genes: ECSP_4978 or ECSP_2291

14. Glucose-6-phosphate isomerase, EC 5.3.1.9
   D-Glucose 6-phosphate <=> D-Fructose 6-phosphate  (cytosol)
   Genes: ECSP_5101

15. Glucose-6-phosphate phosphatase, EC 3.1.3.58, 3.1.3.9
   H2O + D-Glucose 6-phosphate => D-Glucose + Phosphate  (cytosol)
   Genes: ECSP_0920

16. Hexokinase (D-glucose:ATP), EC 2.7.1.1, 2.7.1.2
   D-Glucose + ATP => H+ + D-Glucose 6-phosphate + ADP  (cytosol)
   Genes: ECSP_3338

17. 1,4-alpha-glucan branching enzyme (glycogen -> bglycogen), EC 2.4.1.18
   Glycogen => branching glycogen  (cytosol)
   Genes: ECSP_4386

18. Glycogen phosphorylase, EC 2.4.1.1
   branching glycogen + Phosphate => D-Glucose 1-phosphate  (cytosol)
   Genes: ECSP_4367

19. Glucose-1-phosphate adenylyltransferase, EC 2.7.7.27
   H+ + D-Glucose 1-phosphate + ATP => ADPglucose + Diphosphate  (cytosol)
   Genes: ECSP_4384

20. Glycogen synthase (ADPGlc), EC 2.4.1.21
   ADPglucose => Glycogen + H+ + ADP  (cytosol)
   Genes: ECSP_4383

21. Glycogen phosphorylase
   Glycogen + Phosphate => D-Glucose 1-phosphate  (cytosol)
   Genes: ECSP_4367

22. Glycogen debranching enzyme (bglycogen -> glycogen), EC 2.4.1.18
   branching glycogen => Glycogen  (cytosol)
   Genes: ECSP_4385